Arginine and proline metabolism in Yarrowia lipolytica
Subsystem of Genome-scale model of Yarrowia lipolytica W29 (yhong075-sketch/iyali26_gem), a genome-scale metabolic model of Yarrowia lipolytica. It holds 31 reactions and 36 genes.

reaction | equation | compartment | EC | gene rule | PMID
R144: amidase | H2O + 4-guanidinobutanamide -> ammonium + 4-guanidinobutanoic acid + H+_p+1 | cytoplasm | 3.5.1.4, 6.3.5.7 | (COBRAProtein165 and YALI1_E41276g and YALI1_F21875g) or COBRAProtein168 | -
R140: allophanate hydrolase | H+_p+1 + H2O + urea-1-carboxylic acid -> 2 ammonium + 2 CO2 | cytoplasm | 3.5.1.54 | YALI1_B19217g or COBRAProtein153 or YALI1_E41754g | -
R152: argininosuccinate lyase | (N(omega)-L-arginino)succinic acid + H+_p+1 <-> fumarate + L-arginine | cytoplasm | 4.3.2.1 | YALI1_D34865g | -
R151: arginase | H2O + L-arginine -> urea + ornithine | cytoplasm | 3.5.3.1 | COBRAProtein173 | -
R784: urea carboxylase | ATP + bicarbonate + urea -> phosphate + ADP + urea-1-carboxylic acid | cytoplasm | 6.3.4.6 | YALI1_B19217g or COBRAProtein153 or YALI1_E41754g | -
R607: ornithine carbamoyltransferase | ornithine + carbamoyl phosphate -> H+_p+1 + phosphate + L-citrulline | cytoplasm | 2.1.3.3 | YALI1_D18130g | -
R190: arginine-specific carbamoyl-phosphate synthase (glutamine-hydrolysing) | H2O + L-glutamine + 2 ATP + bicarbonate + H+_p+1 -> phosphate + L-glutamate + 2 ADP + carbamoyl phosphate | cytoplasm | 6.3.5.5, 3.5.1.2, 6.3.4.16 | YALI1_C33005g or COBRAProtein182 or COBRAProtein183 | -
R327: glutamate 5-kinase | L-glutamate + ATP -> ADP + L-gamma-glutamyl phosphate + 2 H+_p+1 | cytoplasm | 2.7.2.11 | YALI1_A20176g | -
R332: glutamate-5-semialdehyde dehydrogenase | 3 H+_p+1 + NADPH + L-gamma-glutamyl phosphate -> phosphate + NADP(+)_C21H28N7O17P3 + L-glutamic 5-semialdehyde | cytoplasm | 1.2.1.41 | COBRAProtein366 | -
R1210: L-glutamate 5-semialdehyde dehydratase | L-glutamic 5-semialdehyde <-> H+_p+1 + H2O + 1-pyrroline-5-carboxylate | cytoplasm | - | - | -
R509: L-hydroxyproline reductase (NADP) | 4 H+_p+1 + NADPH + 1-pyrroline-3-hydroxy-5-carboxylic acid -> NADP(+)_C21H28N7O17P3 + L-proline + H2O | cytoplasm | 1.5.1.2 | YALI1_B18955g | -
R608: ornithine decarboxylase | H+_p+1 + ornithine -> CO2 + putrescine | cytoplasm | 4.1.1.17 | YALI1_B15015g | -
R689: pyrroline-5-carboxylate reductase | 2 H+_p+1 + NADPH + 1-pyrroline-5-carboxylate -> NADP(+)_C21H28N7O17P3 + L-proline | cytoplasm | 1.5.1.2 | YALI1_B18955g | -
R1931: L-Glutamate 5-semialdehyde:NAD+ oxidoreductase | H2O + NAD + L-glutamic 5-semialdehyde -> L-glutamate + NADH | cytoplasm | 1.5.1.12, 1.2.1.88 | YALI1_B12993g | -
R153: argininosuccinate synthase | ATP + L-aspartate + L-citrulline <-> AMP + diphosphate + (N(omega)-L-arginino)succinic acid | cytoplasm | 6.3.4.5 | YALI1_D17462g | -
R610: ornithine transaminase | 2-oxoglutarate + ornithine -> L-glutamate + L-glutamic 5-semialdehyde + H+_p+1 | cytoplasm | 2.6.1.13 | YALI1_C05908g | -
R146: Aminobutyraldehyde dehydrogenase | H2O + NAD + 4-aminobutanal -> NADH + gamma-aminobutyrate + H+_p+1 | mitochondria | 1.2.1.3, 1.2.1.-, 1.2.1.19 | YALI1_C04093g or YALI1_D10197g or COBRAProtein147 or YALI1_F06858g | -
R96: acteylornithine transaminase | L-glutamate + 2-acetamido-5-oxopentanoate + H+_p+1 -> 2-oxoglutarate + N(2)-acetyl-L-ornithine | mitochondria | 2.6.1.11 | COBRAProtein98 | -
R507: L-erythro-4-hydroxyglutamate:2-oxoglutarate aminotransferase | 2-oxoglutarate + erythro-4-hydroxy-L-glutamic acid -> L-glutamate + 4-hydroxy-2-oxoglutarate + 2 H+_p+1 | mitochondria | 2.6.1.23, 2.6.1.1 | YALI1_B03198g or YALI1_F36966g | -
R500: L-1-pyrroline-3-hydroxy-5-carboxylate dehydrogenase | 2 H2O + NAD + 1-pyrroline-3-hydroxy-5-carboxylic acid + H+_p+1 -> NADH + erythro-4-hydroxy-L-glutamic acid | mitochondria | 1.2.1.88 | YALI1_B12993g | -
R501: L-4-hydroxyglutamate semialdehyde dehydrogenase | H2O + NAD + L-4-hydroxyglutamic semialdehyde <-> NADH + erythro-4-hydroxy-L-glutamic acid | mitochondria | 1.5.1.12, 1.2.1.88 | YALI1_B12993g | -
R609: ornithine transacetylase | L-glutamate + N(2)-acetyl-L-ornithine + H+_p+1 -> N-acetyl-L-glutamate + ornithine | mitochondria | 2.3.1.35, 2.3.1.1 | COBRAProtein499 | -
R93: acetylglutamate kinase | ATP + N-acetyl-L-glutamate -> ADP + N-acetyl-L-gamma-glutamyl phosphate | mitochondria | 2.7.2.8 | YALI1_B22853g | -
R560: N-acetyl-g-glutamyl-phosphate reductase | NADPH + N-acetyl-L-gamma-glutamyl phosphate -> phosphate + NADP(+)_C21H28N7O17P3 + 2-acetamido-5-oxopentanoate | mitochondria | 1.2.1.38 | YALI1_B22853g | -
R562: N-acteylglutamate synthase | L-glutamate + acetyl-CoA -> CoA + N-acetyl-L-glutamate | mitochondria | 2.3.1.1, 2.3.1.35 | COBRAProtein498 or COBRAProtein499 | -
R506: L-erythro-4-hydroxyglutamate:2-oxoglutarate aminotransferase | 2-oxoglutarate + erythro-4-hydroxy-L-glutamic acid -> L-glutamate + 4-hydroxy-2-oxoglutarate + 2 H+_p+1 | cytoplasm | 2.6.1.23, 2.6.1.1 | YALI1_B03198g or YALI1_F36966g | -
R508: L-erythro-4-hydroxyglutamate:2-oxoglutarate aminotransferase | 2-oxoglutarate + erythro-4-hydroxy-L-glutamic acid -> L-glutamate + 4-hydroxy-2-oxoglutarate + 2 H+_p+1 | peroxisome | 2.6.1.23, 2.6.1.1 | YALI1_B03198g or YALI1_F36966g | -
R672: proline oxidase (NAD) | FAD + L-proline -> 1-pyrroline-5-carboxylate + FADH2 + H+_p+1 | mitochondria | 1.5.99.8, 1.5.5.2 | YALI1_B12966g | -
R729: spermine synthase | S-adenosylmethioninamine + spermidine -> H+_p+1 + 5'-S-methyl-5'-thioadenosine + spermine | cytoplasm | 2.5.1.16 | YALI1_E05701g or YALI1_E39295g | -
R2064: 4-aminobutanal:NAD+ 1-oxidoreductase; 4-aminobutyraldehyde:NAD+ oxidoreductase | H2O + NAD + 4-Aminobutyraldehyde -> NADH + 4-Aminobutanoate + 2 H+_p+1 | cytoplasm | - | YALI1_B02194g or YALI1_C04093g or COBRAProtein147 or YALI1_F31215g | -
R2183: Agmatine amidinohydrolase | H2O + Agmatine -> urea + putrescine | cytoplasm | 3.5.3.1, 3.5.3.11 | YALI1_E05074g | -